Escherichia coli str. K-12 substr. MG1655 (brsynth/rpExtractSink): Transport, Peroxisomal
Organism: Escherichia coli K-12
4 reactions and 5 genes.
The model file names no subsystems; reactions are grouped by the subsystem or pathway that their identifiers have in BiGG, VMH, KEGG or MetaCyc, so a group may be only a fragment of its pathway.

1. R37C1553C
   (S)-lactate [periplasmic space] <-> (S)-lactate [extracellular region]
   Genes: OMPC_ECOLI or OMPF_ECOLI or OMPN_ECOLI or PHOE_ECOLI
   Rhea 34987, 34988; MetaNetX MNXR100999

2. RD0318395
   octanoate [periplasmic space] <-> octanoate [extracellular region]
   Genes: OMPC_ECOLI or OMPF_ECOLI or OMPN_ECOLI or PHOE_ECOLI
   Rhea 29759, 29760; MetaNetX MNXR99126

3. RF3455BCD
   Tetradecenoate (n-C14:1) [extracellular region] -> Tetradecenoate (n-C14:1) [periplasmic space]
   Genes: FADL_ECOLI
   MetaNetX MNXR99096

4. RF60FE47A
   sn-glycerol 3-phosphate [periplasmic space] <-> sn-glycerol 3-phosphate [extracellular region]
   Genes: OMPC_ECOLI or OMPF_ECOLI or OMPN_ECOLI or PHOE_ECOLI
   Rhea 34967, 34968; MetaNetX MNXR100308